One subsystem of workspaceWorkingMsiModel25Aug (franciscozorrilla/Chalmers-iGEM2018), a genome-scale metabolic model of an organism or community that the file does not name: 18 reactions.

1. HMR_3480, EC 6.2.1.24
   AMP + phytanoyl-CoA + PPi ⇌ ATP + CoA + phytanic acid  (system)

2. HMR_3484, EC 1.14.11.18
   AKG + O2 + phytanoyl-CoA → 2-hydroxyphytanoyl-CoA + CO2 + succinate  (system)

3. HMR_3486, EC 4.1.-.-
   2-hydroxyphytanoyl-CoA → 2(S)-pristanal + formyl-CoA  (system)

4. HMR_3488, EC 1.14.11.18
   2(S)-pristanal + H2O + NAD+ → (2R,6S,10S)-pristanate + H+ + NADH  (system)

5. HMR_3489, EC 6.2.1.3
   (2R,6S,10S)-pristanate + ATP + CoA ⇌ (2S)-pristanoyl-CoA + AMP + PPi  (system)

6. HMR_3498, EC 1.3.3.6
   (2S)-pristanoyl-CoA + O2 → H2O2 + trans-2,3-dehydropristanoyl-CoA  (system)

7. HMR_3501, EC 4.2.1.17
   H2O + trans-2,3-dehydropristanoyl-CoA → 3-hydroxypristanoyl-CoA  (system)

8. HMR_3503, EC 1.1.1.35, 1.1.1.211
   3-hydroxypristanoyl-CoA + NAD+ → 3-ketopristanoyl-CoA + H+ + NADH  (system)

9. 4, 8, 12-Trimethyltridecanoyl Coenzyme A:Propanoyl Coenzyme A C2-4, 8, 12-Trimethyltridecanoyltransferase, EC 2.3.1.154
   3-ketopristanoyl-CoA + CoA → 4,8,12-trimethyltridecanoyl-CoA + propanoyl-CoA  (system)

10. HMR_3506, EC 1.3.3.6
   4,8,12-trimethyltridecanoyl-CoA + O2 → (4R,8R,12R)-trimethyl-(2E)-tridecenoyl-CoA + H2O2  (system)

11. HMR_3508, EC 4.2.1.17
   (4R,8R,12R)-trimethyl-(2E)-tridecenoyl-CoA + H2O → 3(R)-hydroxy-(4R,8R,12R)-trimethyl-tridecanoyl-CoA  (system)

12. HMR_3509, EC 1.1.1.35, 1.1.1.211
   3(R)-hydroxy-(4R,8R,12R)-trimethyl-tridecanoyl-CoA + NAD+ → 3-oxo-(4R,8R,12R)-trimethyl-tridecanoyl-CoA + H+ + NADH  (system)

13. HMR_3510, EC 2.3.1.16
   3-oxo-(4R,8R,12R)-trimethyl-tridecanoyl-CoA + CoA → (2R,6R,10R)-trimethyl-hendecanoyl-CoA + acetyl-CoA  (system)

14. HMR_3511, EC 5.1.99.4
   (2R,6R,10R)-trimethyl-hendecanoyl-CoA → (2S,6R,10R)-trimethyl-hendecanoyl-CoA  (system)

15. HMR_3512, EC 1.3.3.6
   (2S,6R,10R)-trimethyl-hendecanoyl-CoA + O2 → (2S,6R,10R)-trimethyl-(2E)-hendecenoyl-CoA + H2O2  (system)

16. HMR_3513, EC 4.2.1.17
   (2S,6R,10R)-trimethyl-(2E)-hendecenoyl-CoA + H2O → 3(R)-hydroxy-(2S,6R,10)-trimethyl-hendecanoyl-CoA  (system)

17. HMR_3514, EC 1.1.1.35, 1.1.1.211
   3(R)-hydroxy-(2S,6R,10)-trimethyl-hendecanoyl-CoA + NAD+ → 3-oxo-(2S,6R,10R)-trimethyl-hendecanoyl-CoA + H+ + NADH  (system)

18. HMR_3515, EC 2.3.1.154
   3-oxo-(2S,6R,10R)-trimethyl-hendecanoyl-CoA + CoA → 4(R),8-dimethyl-nonanoyl-CoA + propanoyl-CoA  (system)

Subsystem: Beta oxidation of phytanic acid (peroxisomal)